One subsystem of SRR9274703.asm1 (Gibbons-Lab/2021_microbiome_course_data), a genome-scale metabolic model of an organism or community that the file does not name: 5 reactions and 4 genes.
The model file names no subsystems; reactions are grouped by the subsystem or pathway that their identifiers have in BiGG, VMH, KEGG or MetaCyc, so a group may be only a fragment of its pathway.

1. Acetyl-CoA synthase (propionate), EC 6.2.1.17
   ATP + Coenzyme A + Propionate (n-C3:0) → AMP + Propanoyl-CoA + Diphosphate  (cytosol)
   Genes: k141_70_28

2. PACPT_1
   Coenzyme A + Propionyladenylate ⇌ AMP + Propanoyl-CoA  (cytosol)
   Genes: k141_70_28

3. Propionyl-CoA carboxylase, EC 6.4.1.3
   ATP + Bicarbonate + Propanoyl-CoA → ADP + H+ + (S)-Methylmalonyl-CoA + Phosphate  (cytosol)
   Genes: k141_130_37 or k141_76_108 or (k141_130_36 and k141_130_37)

4. APAT_1
   ATP + Propionate (n-C3:0) ⇌ Propionyladenylate + Diphosphate  (cytosol)
   Genes: k141_70_28

5. (S)-Methylmalonate semialdehyde:NAD+ oxidoreductase (CoA-propanoylating), EC 1.2.1.27
   Coenzyme A + (S)-Methylmalonate semialdehyde + Nicotinamide adenine dinucleotide → CO2 + Nicotinamide adenine dinucleotide - reduced + Propanoyl-CoA  (cytosol)

Genes: k141_70_28, k141_130_37, k141_76_108, k141_130_36

Subsystem: Propanoate metabolism